# Phenylalanine, tyrosine and tryptophan biosynthesis - Leisingera sp. M523
KEGG pathway leim00400
Organism: Leisingera sp. M523 (Prokaryotes > Bacteria > Alphaproteobacteria > Leisingera)
The steps and any description are KEGG's general ones. This genome's genes are matched to them by orthology.
Class: Metabolism > Amino acid metabolism

## Shikimate pathway, phosphoenolpyruvate + erythrose-4P => chorismate (module M00022, complete in this genome)
Step 1: Phosphoenolpyruvate + D-Erythrose 4-phosphate => 2-Dehydro-3-deoxy-D-arabino-heptonate 7-phosphate. Phosphoenolpyruvate + D-Erythrose 4-phosphate + H2O <=> 2-Dehydro-3-deoxy-D-arabino-heptonate 7-phosphate + Orthophosphate (R01826, EC 2.5.1.54). Catalysed by 3-deoxy-7-phosphoheptulonate synthase: K3557_08645, K3557_16595.
Step 2: 2-Dehydro-3-deoxy-D-arabino-heptonate 7-phosphate => 3-Dehydroquinate. 2-Dehydro-3-deoxy-D-arabino-heptonate 7-phosphate <=> 3-Dehydroquinate + Orthophosphate (R03083, EC 4.2.3.4). Catalysed by 3-dehydroquinate synthase: aroB (K3557_07270).
Step 3: 3-Dehydroquinate <=> 3-Dehydroshikimate. 3-Dehydroquinate <=> 3-Dehydroshikimate + H2O (R03084, EC 4.2.1.10). Catalysed by 3-dehydroquinate dehydratase II: aroQ (K3557_08310).
Step 4: 3-Dehydroshikimate <=> Shikimate. Shikimate + NADP+ <=> 3-Dehydroshikimate + NADPH + H+ (R02413, EC 1.1.1.25). Catalysed by shikimate dehydrogenase: K3557_18760.
Step 5: Shikimate => Shikimate 3-phosphate. ATP + Shikimate <=> ADP + Shikimate 3-phosphate (R02412, EC 2.7.1.71). Catalysed by shikimate kinase: K3557_07265.
Step 6: Shikimate 3-phosphate <=> 5-O-(1-Carboxyvinyl)-3-phosphoshikimate. Phosphoenolpyruvate + Shikimate 3-phosphate <=> Orthophosphate + 5-O-(1-Carboxyvinyl)-3-phosphoshikimate (R03460, EC 2.5.1.19). Catalysed by 3-phosphoshikimate 1-carboxyvinyltransferase: aroA (K3557_00760).
Step 7: 5-O-(1-Carboxyvinyl)-3-phosphoshikimate => Chorismate. 5-O-(1-Carboxyvinyl)-3-phosphoshikimate <=> Chorismate + Orthophosphate (R01714, EC 4.2.3.5). Catalysed by chorismate synthase: aroC (K3557_19265).

## Tryptophan biosynthesis, chorismate => tryptophan (module M00023, complete in this genome)
Step 1: Chorismate => Anthranilate. Chorismate + Ammonia <=> Anthranilate + Pyruvate + H2O (R00985, EC 4.1.3.27). Catalysed by anthranilate synthase component I: trpE (K3557_08245); anthranilate synthase component II: K3557_08235. Alternatively: Chorismate + L-Glutamine <=> Anthranilate + Pyruvate + L-Glutamate (R00986, EC 4.1.3.27). Catalysed by anthranilate synthase component I: trpE; anthranilate synthase component II: K3557_08235.
Step 2: Anthranilate <=> N-(5-Phospho-D-ribosyl)anthranilate. N-(5-Phospho-D-ribosyl)anthranilate + Diphosphate <=> Anthranilate + 5-Phospho-alpha-D-ribose 1-diphosphate (R01073, EC 2.4.2.18). Catalysed by anthranilate phosphoribosyltransferase: trpD (K3557_08230).
Step 3: N-(5-Phospho-D-ribosyl)anthranilate <=> 1-(2-Carboxyphenylamino)-1-deoxy-D-ribulose 5-phosphate (R03509, EC 5.3.1.24). Catalysed by phosphoribosylanthranilate isomerase: K3557_02145.
Step 4: 1-(2-Carboxyphenylamino)-1-deoxy-D-ribulose 5-phosphate <=> Indoleglycerol phosphate. 1-(2-Carboxyphenylamino)-1-deoxy-D-ribulose 5-phosphate <=> Indoleglycerol phosphate + CO2 + H2O (R03508, EC 4.1.1.48). Catalysed by indole-3-glycerol phosphate synthase: trpC (K3557_08220).
Step 5: Indoleglycerol phosphate <=> L-Tryptophan. L-Serine + Indoleglycerol phosphate <=> L-Tryptophan + D-Glyceraldehyde 3-phosphate + H2O (R02722, EC 4.2.1.20). Catalysed by tryptophan synthase alpha chain: trpA (K3557_02175); tryptophan synthase beta chain: trpB (K3557_02150).

## Phenylalanine biosynthesis, chorismate => phenylpyruvate => phenylalanine (module M00024, partly present)
Step 1: Chorismate <=> Prephenate (R01715, EC 5.4.99.5). Catalysed by chorismate mutase: K3557_17280.
Step 2: Prephenate => Phenylpyruvate. Prephenate <=> Phenylpyruvate + H2O + CO2 (R01373, EC 4.2.1.51). Catalysed by prephenate dehydratase: K3557_15075.
Step 3: Phenylpyruvate <=> L-Phenylalanine. L-Phenylalanine + 2-Oxoglutarate <=> Phenylpyruvate + L-Glutamate (R00694, EC 2.6.1.1, 2.6.1.9). Catalysed by aspartate aminotransferase: K3557_05720; aspartate aminotransferase: K3557_16040; histidinol-phosphate aminotransferase: hisC (K3557_03855), K3557_04675.

## Further reactions
* Prephenate <=> 3-(4-Hydroxyphenyl)pyruvate. Prephenate + NAD+ <=> 3-(4-Hydroxyphenyl)pyruvate + CO2 + NADH + H+ (R01728, EC 1.3.1.12). Catalysed by cyclohexadieny/prephenate dehydrogenase: K3557_03860.
* 3-(4-Hydroxyphenyl)pyruvate <=> L-Tyrosine. L-Tyrosine + 2-Oxoglutarate <=> 3-(4-Hydroxyphenyl)pyruvate + L-Glutamate (R00734, EC 2.6.1.1, 2.6.1.9). Catalysed by aspartate aminotransferase: K3557_05720; aspartate aminotransferase: K3557_16040; histidinol-phosphate aminotransferase: hisC, K3557_04675.
* L-Arogenate => L-Tyrosine. L-Arogenate + NAD+ <=> L-Tyrosine + CO2 + NADH + H+ (R00732, EC 1.3.1.43). Catalysed by cyclohexadieny/prephenate dehydrogenase: K3557_03860.
* L-Arogenate => L-Phenylalanine. L-Arogenate <=> L-Phenylalanine + H2O + CO2 (R00691, EC 4.2.1.51). Catalysed by prephenate dehydratase: K3557_15075.
* Indoleglycerol phosphate <=> Indole. Indoleglycerol phosphate <=> Indole + D-Glyceraldehyde 3-phosphate (R02340, EC 4.2.1.20). Catalysed by tryptophan synthase alpha chain: trpA; tryptophan synthase beta chain: trpB.
* Indole => L-Tryptophan. L-Serine + Indole <=> L-Tryptophan + H2O (R00674, EC 4.2.1.20). Catalysed by tryptophan synthase alpha chain: trpA; tryptophan synthase beta chain: trpB.

## Modules complete in this genome
* Shikimate pathway, phosphoenolpyruvate + erythrose-4P => chorismate (M00022)
* Tryptophan biosynthesis, chorismate => tryptophan (M00023)
